Bile acid recycling in Homo sapiens
Subsystem of model (SysBioChalmers/EnzymeConstrained_humanModels), a genome-scale metabolic model of Homo sapiens. It holds 11 reactions and 7 genes.

1. HMR_1848, EC 6.2.1.7
   AMP + choloyl-CoA + PPi <-> ATP + cholate + CoA  (endoplasmic reticulum)
   Genes: SLC27A5 or SLC27A2
   Evidence: PMID 10749848, 10884298, 438652

2. HMR_1870
   ATP [cytosol] + H2O [cytosol] + taurocholate [cytosol] -> ADP [cytosol] + Pi [cytosol] + taurocholate [extracellular]
   Genes: ABCC3 or ABCC4 or SLC51A
   Evidence: PMID 12663868, 17404808, 11076396

3. HMR_1874
   ATP [cytosol] + glycochenodeoxycholate [cytosol] + H2O [cytosol] -> ADP [cytosol] + glycochenodeoxycholate [extracellular] + Pi [cytosol]
   Genes: ABCC3 or ABCC4 or SLC51A
   Evidence: PMID 12663868, 17404808, 11076396

4. HMR_1896
   ATP [cytosol] + bilirubin-bisglucuronoside [cytosol] + H2O [cytosol] -> ADP [cytosol] + bilirubin-bisglucuronoside [extracellular] + Pi [cytosol]
   Genes: ABCC1
   Evidence: PMID 16983557, 16847695

5. HMR_1853
   2 ATP [cytosol] + chenodiol [cytosol] + 2 H2O [cytosol] -> 2 ADP [cytosol] + chenodiol [extracellular] + 2 Pi [cytosol]
   Genes: ABCC1
   Evidence: PMID 14716480, 15209530, 15297262

6. HMR_1888
   chenodiol [extracellular] + HCO3- [cytosol] + S-glutathionyl-ethacrynic acid [cytosol] <-> chenodiol [cytosol] + HCO3- [extracellular] + S-glutathionyl-ethacrynic acid [extracellular]
   Genes: SLCO1A2
   Evidence: PMID 11076394, 11076396, 14579113

7. HMR_1883
   glutathionyl-leukotriene C4 [cytosol] + glycocholate [extracellular] + HCO3- [cytosol] <-> glutathionyl-leukotriene C4 [extracellular] + glycocholate [cytosol] + HCO3- [extracellular]
   Genes: SLCO1A2
   Evidence: PMID 11076394, 11076396, 14579113

8. HMR_1868
   ATP [cytosol] + glycocholate [cytosol] + H2O [cytosol] -> ADP [cytosol] + glycocholate [extracellular] + Pi [cytosol]
   Genes: ABCC3 or ABCC4 or SLC51A
   Evidence: PMID 12663868, 17404808, 11076396

9. HMR_1885
   glycocholate [extracellular] + HCO3- [cytosol] + S-glutathionyl-ethacrynic acid [cytosol] <-> glycocholate [cytosol] + HCO3- [extracellular] + S-glutathionyl-ethacrynic acid [extracellular]
   Genes: SLCO1A2
   Evidence: PMID 11076394, 11076396, 14579113

10. HMR_1894
   HCO3- [cytosol] + S-glutathionyl-ethacrynic acid [cytosol] + taurochenodeoxycholate [extracellular] <-> HCO3- [extracellular] + S-glutathionyl-ethacrynic acid [extracellular] + taurochenodeoxycholate [cytosol]
   Genes: SLCO1A2
   Evidence: PMID 11076394, 11076396, 14579113

11. HMR_1872
   ATP [cytosol] + H2O [cytosol] + taurochenodeoxycholate [cytosol] -> ADP [cytosol] + Pi [cytosol] + taurochenodeoxycholate [extracellular]
   Genes: ABCC1 or ABCC3 or ABCC4 or SLC51A
   Evidence: PMID 12663868, 17404808, 11076396

Genes: SLC27A5, SLC27A2, ABCC1, ABCC3, ABCC4, SLC51A, SLCO1A2